One subsystem of Path2Models BMID000000141614, a genome-scale metabolic model of Acetobacter pasteurianus IFO 3283-22: 2 reactions and 2 genes.
The model assigns no subsystems; reactions are grouped by the KEGG pathway of their KEGG reaction, so a group may be only a fragment of its pathway. Arrows are two-way because the pipeline did not curate directions.

reaction | equation | compartment | EC | gene rule | PMID
(3S)-3-hydroxyacyl-CoA hydro-lyase | H2O + 2,3-didehydroadipoyl-CoA ⇌ 3-hydroxyadipyl-CoA | intracellular | 4.2.1.17 | APA22_22590 | -
epsilon-Caprolactone lactonohydrolase | H2O + hexano-6-lactone ⇌ H(+) + 6-hydroxyhexanoate | intracellular | 3.1.1.-, 3.1.1.17 | APA22_06170 | -

Genes: APA22_22590, APA22_06170

Subsystem: Caprolactam degradation